A KEGG organism pathway
Organism: Cedecea neteri M006 (Prokaryotes > Bacteria > Enterobacteria > Cedecea)
Derived from the reference map by orthology, which does not show that the pathway is active here.

Reaction sequence 1
(1) Putrescine => gamma-L-Glutamylputrescine. ATP + L-Glutamate + Putrescine <=> ADP + Orthophosphate + gamma-L-Glutamylputrescine (R07414, EC 6.3.1.11). Catalysed by gamma-glutamylputrescine synthase: LH23_12125, LH23_20340.
(2) gamma-L-Glutamylputrescine => gamma-Glutamyl-gamma-aminobutyraldehyde. gamma-L-Glutamylputrescine + H2O + Oxygen <=> gamma-Glutamyl-gamma-aminobutyraldehyde + Ammonia + Hydrogen peroxide (R07415, EC 1.4.3.-). Catalysed by gamma-glutamylputrescine oxidase: LH23_20360.
(3) gamma-Glutamyl-gamma-aminobutyraldehyde => 4-(L-gamma-Glutamylamino)butanoate. gamma-Glutamyl-gamma-aminobutyraldehyde + NAD+ + H2O <=> 4-(L-gamma-Glutamylamino)butanoate + NADH + H+ (R07417, EC 1.2.1.99). Catalysed by 4-(gamma-glutamylamino)butanal dehydrogenase: LH23_20355. Alternatively: gamma-Glutamyl-gamma-aminobutyraldehyde + NADP+ + H2O <=> 4-(L-gamma-Glutamylamino)butanoate + NADPH + H+ (R07418, EC 1.2.1.99). Catalysed by 4-(gamma-glutamylamino)butanal dehydrogenase: LH23_20355.
(4) 4-(L-gamma-Glutamylamino)butanoate => 4-Aminobutanoate. 4-(L-gamma-Glutamylamino)butanoate + H2O <=> 4-Aminobutanoate + L-Glutamate (R07419, EC 3.5.1.94). Catalysed by gamma-glutamyl-gamma-aminobutyrate hydrolase: LH23_20345.

Reaction sequence 2
(1) L-Arginine => N2-Succinyl-L-arginine. Succinyl-CoA + L-Arginine <=> CoA + N2-Succinyl-L-arginine (R00832, EC 2.3.1.109). Catalysed by arginine N-succinyltransferase: LH23_14520.
(2) N2-Succinyl-L-arginine => N2-Succinyl-L-ornithine. N2-Succinyl-L-arginine + 2 H2O <=> N2-Succinyl-L-ornithine + CO2 + 2 Ammonia (R04189, EC 3.5.3.23). Catalysed by succinylarginine dihydrolase: LH23_14530.
(3) N2-Succinyl-L-ornithine => N-Succinyl-L-glutamate 5-semialdehyde. N2-Succinyl-L-ornithine + 2-Oxoglutarate <=> N-Succinyl-L-glutamate 5-semialdehyde + L-Glutamate (R04217, EC 2.6.1.81). Catalysed by succinylornithine aminotransferase: LH23_14515.
(4) N-Succinyl-L-glutamate 5-semialdehyde => N-Succinyl-L-glutamate. N-Succinyl-L-glutamate 5-semialdehyde + NAD+ + H2O <=> N-Succinyl-L-glutamate + NADH + H+ (R05049, EC 1.2.1.71). Catalysed by succinylglutamic semialdehyde dehydrogenase: astD (LH23_14525).
(5) N-Succinyl-L-glutamate => L-Glutamate. N-Succinyl-L-glutamate + H2O <=> L-Glutamate + Succinate (R00411, EC 3.5.1.96). Catalysed by succinylglutamate desuccinylase: LH23_14535.

Reaction sequence 3
(1) L-Glutamate => L-Glutamyl 5-phosphate. ATP + L-Glutamate <=> ADP + L-Glutamyl 5-phosphate (R00239, EC 2.7.2.11). Catalysed by glutamate 5-kinase: LH23_09630.
(2) L-Glutamyl 5-phosphate => L-Glutamate 5-semialdehyde. L-Glutamate 5-semialdehyde + Orthophosphate + NADP+ <=> L-Glutamyl 5-phosphate + NADPH + H+ (R03313, EC 1.2.1.41). Catalysed by glutamate-5-semialdehyde dehydrogenase: LH23_09635.
(3) L-Glutamate 5-semialdehyde <=> (S)-1-Pyrroline-5-carboxylate. L-Glutamate 5-semialdehyde <=> (S)-1-Pyrroline-5-carboxylate + H2O (R03314). Non-enzymatic.
(4) (S)-1-Pyrroline-5-carboxylate <=> L-Proline. L-Proline + NADP+ <=> (S)-1-Pyrroline-5-carboxylate + NADPH + H+ (R01251, EC 1.5.1.2). Catalysed by pyrroline-5-carboxylate reductase: LH23_10000.

Reaction sequence 4
(1) L-Proline => (S)-1-Pyrroline-5-carboxylate. L-Proline + Quinone <=> (S)-1-Pyrroline-5-carboxylate + Hydroquinone (R01253, EC 1.5.5.2). Catalysed by RHH-type transcriptional regulator, proline utilization regulon repressor / proline dehydrogenase / delta 1-pyrroline-5-carboxylate dehydrogenase: putA (LH23_13290).
(2) (S)-1-Pyrroline-5-carboxylate <=> L-Glutamate 5-semialdehyde. L-Glutamate 5-semialdehyde <=> (S)-1-Pyrroline-5-carboxylate + H2O (R03314). Non-enzymatic.
(3) L-Glutamate 5-semialdehyde => L-Glutamate. L-Glutamate 5-semialdehyde + NADP+ + H2O <=> L-Glutamate + NADPH + H+ (R13148, EC 1.2.1.88). Catalysed by RHH-type transcriptional regulator, proline utilization regulon repressor / proline dehydrogenase / delta 1-pyrroline-5-carboxylate dehydrogenase: putA.

Reaction sequence 5 (genes listed for only part of it)
(1) L-Arginine => Agmatine. L-Arginine <=> Agmatine + CO2 (R00566, EC 4.1.1.19). Catalysed by arginine decarboxylase: LH23_01860.
(2) Agmatine => Putrescine. Agmatine + H2O <=> Putrescine + Urea (R01157, EC 3.5.3.11). Catalysed by agmatinase: LH23_01855.
(3) New starting compound: S-Adenosyl-L-methionine => S-Adenosylmethioninamine. Reaction R00178. No gene is listed for this step.
(4) S-Adenosylmethioninamine + Putrescine => Spermidine. Reaction R01920. No gene is listed for this step.

Further reactions
N4-Acetylaminobutanal => 4-Acetamidobutanoate. N4-Acetylaminobutanal + NAD+ + H2O <=> 4-Acetamidobutanoate + NADH + H+ (R05050, EC 1.2.1.3). Catalysed by aldehyde dehydrogenase (NAD+): LH23_16295.
(S)-1-Pyrroline-5-carboxylate <=> L-Proline. L-Proline + NAD+ <=> (S)-1-Pyrroline-5-carboxylate + NADH + H+ (R01248, EC 1.5.1.2). Catalysed by pyrroline-5-carboxylate reductase: LH23_10000.
L-Ornithine => Putrescine. L-Ornithine <=> Putrescine + CO2 (R00670, EC 4.1.1.17). Catalysed by ornithine decarboxylase: LH23_01975.
4-Guanidinobutanoate <=> 4-Aminobutanoate. 4-Guanidinobutanoate + H2O <=> 4-Aminobutanoate + Urea (R01990, EC 3.5.3.7). Catalysed by guanidinobutyrase: LH23_17860.
Agmatine => N-Carbamoylputrescine. Agmatine + H2O <=> N-Carbamoylputrescine + Ammonia (R01416, EC 3.5.3.12). Catalysed by agmatine deiminase: LH23_04640.
4-Aminobutyraldehyde => 4-Aminobutanoate. 4-Aminobutyraldehyde + NADP+ + H2O <=> 4-Aminobutanoate + NADPH + H+ (R01986, EC 1.2.1.3). Catalysed by aldehyde dehydrogenase (NAD+): LH23_16295.
4-Aminobutyraldehyde => 4-Aminobutanoate. 4-Aminobutyraldehyde + NAD+ + H2O <=> 4-Aminobutanoate + NADH + H+ (R02549, EC 1.2.1.19, 1.2.1.3). Catalysed by aldehyde dehydrogenase (NAD+): LH23_16295; aminobutyraldehyde dehydrogenase: LH23_16705.
Putrescine => N-Acetylputrescine. Acetyl-CoA + Putrescine <=> CoA + N-Acetylputrescine (R01154, EC 2.3.1.57). Catalysed by diamine N-acetyltransferase: LH23_16235.
Putrescine => 4-Aminobutyraldehyde. Putrescine + 2-Oxoglutarate <=> 4-Aminobutyraldehyde + L-Glutamate (R01155, EC 2.6.1.82). Catalysed by putrescine aminotransferase: LH23_08060.
Spermidine => 4-Aminobutyraldehyde. Spermidine + Oxygen + H2O <=> 1,3-Diaminopropane + 4-Aminobutyraldehyde + Hydrogen peroxide (R01914, EC 1.5.99.6). Catalysed by spermidine dehydrogenase: LH23_22070.
Spermidine => 4-Aminobutyraldehyde. Spermidine + Acceptor + H2O <=> 1,3-Diaminopropane + 4-Aminobutyraldehyde + Reduced acceptor (R01915, EC 1.5.99.6). Catalysed by spermidine dehydrogenase: LH23_22070.
L-Glutamate 5-semialdehyde => L-Glutamate. L-Glutamate 5-semialdehyde + NAD+ + H2O <=> L-Glutamate + NADH + H+ (R00245, EC 1.2.1.88). Catalysed by RHH-type transcriptional regulator, proline utilization regulon repressor / proline dehydrogenase / delta 1-pyrroline-5-carboxylate dehydrogenase: putA.
(S)-1-Pyrroline-5-carboxylate => L-Glutamate. (S)-1-Pyrroline-5-carboxylate + NAD+ + 2 H2O <=> L-Glutamate + NADH + H+ (R00707, EC 1.2.1.88). Catalysed by RHH-type transcriptional regulator, proline utilization regulon repressor / proline dehydrogenase / delta 1-pyrroline-5-carboxylate dehydrogenase: putA.
L-1-Pyrroline-3-hydroxy-5-carboxylate => Hydroxyproline. Hydroxyproline + NAD+ <=> L-1-Pyrroline-3-hydroxy-5-carboxylate + NADH + H+ (R03291, EC 1.5.1.2). Catalysed by pyrroline-5-carboxylate reductase: LH23_10000.
L-1-Pyrroline-3-hydroxy-5-carboxylate => Hydroxyproline. Hydroxyproline + NADP+ <=> L-1-Pyrroline-3-hydroxy-5-carboxylate + NADPH + H+ (R03293, EC 1.5.1.2). Catalysed by pyrroline-5-carboxylate reductase: LH23_10000.
L-4-Hydroxyglutamate semialdehyde => L-erythro-4-Hydroxyglutamate. L-erythro-4-Hydroxyglutamate + NADH + H+ <=> L-4-Hydroxyglutamate semialdehyde + NAD+ + H2O (R05051, EC 1.2.1.88). Catalysed by RHH-type transcriptional regulator, proline utilization regulon repressor / proline dehydrogenase / delta 1-pyrroline-5-carboxylate dehydrogenase: putA.
L-erythro-4-Hydroxyglutamate => (4R)-4-Hydroxy-2-oxoglutarate. L-erythro-4-Hydroxyglutamate + 2-Oxoglutarate <=> (4R)-4-Hydroxy-2-oxoglutarate + L-Glutamate (R05052, EC 2.6.1.1). Catalysed by aspartate aminotransferase: LH23_12850.
L-1-Pyrroline-3-hydroxy-5-carboxylate => L-erythro-4-Hydroxyglutamate. L-1-Pyrroline-3-hydroxy-5-carboxylate + NAD+ + 2 H2O <=> L-erythro-4-Hydroxyglutamate + NADH + H+ (R04444, EC 1.2.1.88). Catalysed by RHH-type transcriptional regulator, proline utilization regulon repressor / proline dehydrogenase / delta 1-pyrroline-5-carboxylate dehydrogenase: putA.
L-1-Pyrroline-3-hydroxy-5-carboxylate => L-erythro-4-Hydroxyglutamate. L-1-Pyrroline-3-hydroxy-5-carboxylate + NADP+ + 2 H2O <=> L-erythro-4-Hydroxyglutamate + NADPH + H+ (R04445, EC 1.2.1.88). Catalysed by RHH-type transcriptional regulator, proline utilization regulon repressor / proline dehydrogenase / delta 1-pyrroline-5-carboxylate dehydrogenase: putA.

Compounds on the reference map, across all species
Peptide; S-Adenosyl-L-methionine; Pyruvate; L-Glutamate; Glyoxylate; L-Arginine; L-Ornithine; Urea; Putrescine; L-Proline; Agmatine; Sarcosine; p-Coumaroyl-CoA; Creatine; Spermidine; 4-Aminobutanoate; Feruloyl-CoA; 5-Aminopentanoate; N-Carbamoylputrescine; L-Aspartate 4-semialdehyde; Nitric oxide; 4-Aminobutyraldehyde; Guanidinoacetate; Spermine; D-Proline; Creatinine; Homocarnosine; 1,3-Diaminopropane; 4-Guanidinobutanoate; N-Carbamoylsarcosine; 5-Amino-2-oxopentanoic acid; S-Adenosylmethioninamine; Hydroxyproline; L-Glutamate 5-semialdehyde; N-Acetyl-L-glutamate 5-semialdehyde; Nopaline; Phosphocreatine; N-Methylhydantoin; 4-Guanidinobutanal; N-Acetylputrescine; 4-Acetamidobutanoate; 4-Guanidinobutanamide; Phosphoguanidinoacetate; L-Glutamyl 5-phosphate; N2-Succinyl-L-arginine; Norspermidine; N2-Succinyl-L-ornithine; 1-Pyrroline-2-carboxylate; 5-Guanidino-2-oxopentanoate; (S)-1-Pyrroline-5-carboxylate; Octopine; L-1-Pyrroline-3-hydroxy-5-carboxylate; trans-3-Hydroxy-L-proline; N-Succinyl-L-glutamate; N-Succinyl-L-glutamate 5-semialdehyde; N(omega)-Hydroxyarginine; N4-Acetylaminobutanal; L-4-Hydroxyglutamate semialdehyde; L-Arginine phosphate; (4R)-4-Hydroxy-2-oxoglutarate; L-erythro-4-Hydroxyglutamate; Feruloylputrescine; gamma-L-Glutamylputrescine; gamma-Glutamyl-gamma-aminobutyraldehyde; 4-(L-gamma-Glutamylamino)butanoate; Carboxyspermidine; Carboxynorspermidine; p-Coumaroylputrescine; cis-3-Hydroxy-L-proline

This pathway is Arginine and proline metabolism - Cedecea neteri M006.
KEGG pathway cem00330
Class: Metabolism > Amino acid metabolism

Modules complete in this genome
GABA biosynthesis, prokaryotes, putrescine => GABA (M00136)
Proline biosynthesis, glutamate => proline (M00015)
Arginine succinyltransferase pathway, arginine => glutamate (M00879)
Proline degradation, proline => glutamate (M00970)

Related pathways
Citrate cycle (TCA cycle); Arginine biosynthesis; Alanine, aspartate and glutamate metabolism; Glycine, serine and threonine metabolism; Cysteine and methionine metabolism; Lysine degradation; beta-Alanine metabolism; D-Amino acid metabolism; Glutathione metabolism; Glyoxylate and dicarboxylate metabolism; Butanoate metabolism; Pantothenate and CoA biosynthesis
